AGORA2 Erysipelotrichaceae nov ERR1203963: Nucleotide interconversion
Organism: Erysipelotrichaceae nov ERR1203963
40 reactions and 24 genes.

1. Adenylate Kinase (ADK1), EC 2.7.4.3
   AMP + ATP <=> 2 ADP  (cytosol)
   Genes: ERR1203963.contigs.RAST.CDS.2559

2. ADPribose Diphosphatase (ADPRDP), EC 3.6.1.13
   ADPribose + Water => AMP + 2 proton + alpha-D-Ribose 5-phosphate  (cytosol)
   Genes: ERR1203963.contigs.RAST.CDS.975 or ERR1203963.contigs.RAST.CDS.2776

3. Adenylosuccinate Synthase (ADSS), EC 6.3.4.4
   L-aspartate + GTP + IMP => N6-(1,2-Dicarboxyethyl)-AMP + GDP + 2 proton + hydrogenphosphate  (cytosol)
   Genes: ERR1203963.contigs.RAST.CDS.2594

4. 3, 5-Bisphosphate Nucleotidase (BPNT), EC 3.1.3.7, 3.1.3.97
   Water + adenosine 3,5-bismonophosphate(4-) => AMP + hydrogenphosphate  (cytosol)

5. ATPcytidine 5-Phosphotransferase (CYTDK1), EC 2.7.1.213, 2.7.1.48
   ATP + Cytidine => ADP + CMP + proton  (cytosol)
   Genes: ERR1203963.contigs.RAST.CDS.960

6. cytidine kinase (GTP) (CYTDK2), EC 2.7.1.213, 2.7.1.48
   Cytidine + GTP => CMP + GDP + proton  (cytosol)
   Genes: ERR1203963.contigs.RAST.CDS.960

7. ITPcytidine 5-phosphotransferase (CYTDK3), EC 2.7.4.14
   Cytidine + ITP(3-) => CMP + proton + IDP(3-)  (cytosol)
   Genes: ERR1203963.contigs.RAST.CDS.2883 or ERR1203963.contigs.RAST.CDS.249

8. Cytidylate Kinase (CMP) (CYTK1), EC 2.7.4.14, 2.7.4.25
   ATP + CMP <=> ADP + CDP  (cytosol)
   Genes: ERR1203963.contigs.RAST.CDS.2883 or ERR1203963.contigs.RAST.CDS.249

9. Nucleoside-Diphosphate Kinase (ATP:CDP) (NDPK3), EC 2.7.4.6
   ATP + CDP <=> ADP + CTP  (cytosol)

10. ribonucleoside-triphosphate reductase (CTP) (RNTR3), EC 1.17.4.2
   CTP + Reduced thioredoxin => dCTP + Water + Oxidized thioredoxin  (cytosol)
   Genes: ERR1203963.contigs.RAST.CDS.210 or ERR1203963.contigs.RAST.CDS.661

11. Ribonucleoside-Diphosphate Reductase (CDP) (RNDR3), EC 1.17.4.1
   CDP + Reduced thioredoxin => dCDP + Water + Oxidized thioredoxin  (cytosol)
   Genes: unknown gene and ERR1203963.contigs.RAST.CDS.611 and unknown gene

12. Cytidylate Kinase (dCMP) (CYTK2), EC 2.7.4.13, 2.7.4.14, 2.7.4.25
   ATP + dCMP <=> ADP + dCDP  (cytosol)
   Genes: ERR1203963.contigs.RAST.CDS.249 or ERR1203963.contigs.RAST.CDS.2883

13. Deoxyguanylate Kinase (dGMP:ATP) (DGK1), EC 2.7.4.12, 2.7.4.13, 2.7.4.8
   ATP + dGMP <=> ADP + dGDP  (cytosol)
   Genes: ERR1203963.contigs.RAST.CDS.520

14. Deoxyuridine Kinase (ATP:Deoxyuridine) (DURIK1), EC 2.7.1.145, 2.7.1.21
   ATP + Deoxyuridine => ADP + dUMP + proton  (cytosol)
   Genes: ERR1203963.contigs.RAST.CDS.17

15. Thymidylate Synthase (TMDS), EC 2.1.1.45
   dUMP + 5,10-Methylenetetrahydrofolate => 7,8-Dihydrofolate + dTMP  (cytosol)
   Genes: ERR1203963.contigs.RAST.CDS.914

16. DTMP Kinase (DTMPK), EC 2.7.4.12, 2.7.4.13, 2.7.4.9
   ATP + dTMP => ADP + dTDP  (cytosol)
   Genes: ERR1203963.contigs.RAST.CDS.1931

17. Nucleoside-Diphosphate Kinase (ATP:dTDP) (NDPK4), EC 2.7.4.6
   ATP + dTDP <=> ADP + dTTP  (cytosol)

18. Deoxyuridine Phosphorylase (DURIPP), EC 2.4.2.1, 2.4.2.2, 2.4.2.3, 2.4.2.4
   Deoxyuridine + hydrogenphosphate <=> 2-Deoxy-D-ribose 1-phosphate + uracil  (cytosol)
   Genes: ERR1203963.contigs.RAST.CDS.231 or ERR1203963.contigs.RAST.CDS.2664

19. hypoxanthine dehydrogenase (HXAND), EC 1.17.1.4
   Water + Hypoxanthine + Nicotinamide adenine dinucleotide => proton + Nicotinamide adenine dinucleotide - reduced + Xanthine  (cytosol)
   Genes: ERR1203963.contigs.RAST.CDS.2552 or ERR1203963.contigs.RAST.CDS.2553

20. Purine-Nucleoside Phosphorylase (Xanthosine) (PUNP7), EC 2.4.2.-, 2.4.2.1
   hydrogenphosphate + xanthosine <=> alpha-D-Ribose 1-phosphate + Xanthine  (cytosol)
   Genes: ERR1203963.contigs.RAST.CDS.231

21. Purine-Nucleoside Phosphorylase (Adenosine) (PUNP1), EC 2.4.2.1
   Adenosine + hydrogenphosphate <=> Adenine + alpha-D-Ribose 1-phosphate  (cytosol)
   Genes: ERR1203963.contigs.RAST.CDS.231

22. IMP Dehydrogenase (IMPD), EC 1.1.1.205
   Water + IMP + Nicotinamide adenine dinucleotide => proton + Nicotinamide adenine dinucleotide - reduced + Xanthosine 5-phosphate  (cytosol)
   Genes: ERR1203963.contigs.RAST.CDS.895

23. GMP Synthase (GMPS2), EC 6.3.5.2
   ATP + L-glutamine + Water + Xanthosine 5-phosphate => AMP + L-glutamate + GMP + 2 proton + Diphosphate  (cytosol)
   Genes: ERR1203963.contigs.RAST.CDS.2595

24. Guanylate Kinase (GMP:ATP) (GK1), EC 2.7.4.8
   ATP + GMP <=> ADP + GDP  (cytosol)
   Genes: ERR1203963.contigs.RAST.CDS.520

25. guanylate kinase (GMPdATP) (GK2), EC 2.7.4.8
   dATP + GMP <=> dADP + GDP  (cytosol)
   Genes: ERR1203963.contigs.RAST.CDS.520

26. ATP:AMP Phosphotransferase Ec:2.7.4.11 (r0345)
   ATP + dAMP(2-) <=> ADP + dADP  (cytosol)
   Genes: ERR1203963.contigs.RAST.CDS.2559

27. Nucleoside-Diphosphate Kinase (ATP:GDP) (NDPK1), EC 2.7.4.6
   ATP + GDP <=> ADP + GTP  (cytosol)

28. Nucleoside-Diphosphate Kinase (ATP:UDP) (NDPK2), EC 2.7.4.6
   ATP + UDP <=> ADP + UTP  (cytosol)

29. CTP Synthase (NH3) (CTPS1), EC 6.3.4.2
   ATP + Ammonium + UTP => ADP + CTP + 2 proton + hydrogenphosphate  (cytosol)
   Genes: ERR1203963.contigs.RAST.CDS.1022

30. UTPcytidine 5-phosphotransferase (CYTDK4), EC 2.7.1.48
   Cytidine + UTP => CMP + proton + UDP  (cytosol)
   Genes: ERR1203963.contigs.RAST.CDS.960

31. ribonucleoside-triphosphate reductase (UTP) (RNTR4), EC 1.17.4.2
   Reduced thioredoxin + UTP => dUTP + Water + Oxidized thioredoxin  (cytosol)
   Genes: ERR1203963.contigs.RAST.CDS.210 or ERR1203963.contigs.RAST.CDS.661

32. Ribonucleoside-Diphosphate Reductase (ADP) (RNDR1), EC 1.17.4.1
   ADP + Reduced thioredoxin => dADP + Water + Oxidized thioredoxin  (cytosol)
   Genes: unknown genes and ERR1203963.contigs.RAST.CDS.611

33. Ribonucleoside-Diphosphate Reductase (GDP) (RNDR2), EC 1.17.4.1
   GDP + Reduced thioredoxin => dGDP + Water + Oxidized thioredoxin  (cytosol)
   Genes: unknown gene and ERR1203963.contigs.RAST.CDS.611 and unknown gene

34. Ribonucleoside-Diphosphate Reductase (UDP) (RNDR4), EC 1.17.4.1
   Reduced thioredoxin + UDP => dUDP + Water + Oxidized thioredoxin  (cytosol)
   Genes: unknown genes and ERR1203963.contigs.RAST.CDS.611

35. ribonucleoside-triphosphate reductase (ATP) (RNTR1), EC 1.17.4.2
   ATP + Reduced thioredoxin => dATP + Water + Oxidized thioredoxin  (cytosol)
   Genes: ERR1203963.contigs.RAST.CDS.210 or ERR1203963.contigs.RAST.CDS.661

36. ribonucleoside-triphosphate reductase (GTP) (RNTR2), EC 1.17.4.2
   GTP + Reduced thioredoxin => dGTP + Water + Oxidized thioredoxin  (cytosol)
   Genes: ERR1203963.contigs.RAST.CDS.661 or ERR1203963.contigs.RAST.CDS.210

37. Nucleoside triphosphate tripolyhydrolase (NTPTP1), EC 3.1.5.1
   dGTP + Water => Deoxyguanosine + triphosphate(5-)  (cytosol)
   Genes: ERR1203963.contigs.RAST.CDS.2862 or ERR1203963.contigs.RAST.CDS.1379 or ERR1203963.contigs.RAST.CDS.2205

38. adenylate kinase (Inorganic triphosphate) (ADK2), EC 2.7.4.3
   AMP + triphosphate(5-) <=> ADP + Diphosphate  (cytosol)
   Genes: ERR1203963.contigs.RAST.CDS.2559

39. Thymidine Kinase (ATP:Thymidine) (TMDK1), EC 2.7.1.145, 2.7.1.21
   ATP + Thymidine => ADP + dTMP + proton  (cytosol)
   Genes: ERR1203963.contigs.RAST.CDS.17

40. UMP Kinase (UMPK), EC 2.7.4.14, 2.7.4.22, 2.7.4.4
   ATP + UMP <=> ADP + UDP  (cytosol)

Genes: ERR1203963.contigs.RAST.CDS.2559, ERR1203963.contigs.RAST.CDS.975, ERR1203963.contigs.RAST.CDS.2776, ERR1203963.contigs.RAST.CDS.2594, ERR1203963.contigs.RAST.CDS.1022, ERR1203963.contigs.RAST.CDS.960, ERR1203963.contigs.RAST.CDS.2883, ERR1203963.contigs.RAST.CDS.249, ERR1203963.contigs.RAST.CDS.520, ERR1203963.contigs.RAST.CDS.1931, ERR1203963.contigs.RAST.CDS.17, ERR1203963.contigs.RAST.CDS.231, ERR1203963.contigs.RAST.CDS.2664, ERR1203963.contigs.RAST.CDS.2595, ERR1203963.contigs.RAST.CDS.2552, ERR1203963.contigs.RAST.CDS.2553, ERR1203963.contigs.RAST.CDS.895, ERR1203963.contigs.RAST.CDS.2862, ERR1203963.contigs.RAST.CDS.1379, ERR1203963.contigs.RAST.CDS.2205, ERR1203963.contigs.RAST.CDS.611, ERR1203963.contigs.RAST.CDS.210, ERR1203963.contigs.RAST.CDS.661, ERR1203963.contigs.RAST.CDS.914